Automatically generated model for Zebrafish-Brain-het - Zebrafish-Brain-het (SimonLammmm/ad-pd-retinoid): Transport
Organism: an organism or community that the file does not name
46 reactions.
The model file names no subsystems; reactions are grouped by the subsystem or pathway that their identifiers have in BiGG, VMH, KEGG or MetaCyc, so a group may be only a fragment of its pathway.

1. Transport of Copper [Golgi membrane] (CU2tgc)
   Cu2+ [Golgi apparatus lumen] => Cu2+ [cytoplasm]

2. Transport of Calcium cation [endoplasmic reticulum membrane] (CA2trc)
   Calcium [endoplasmic reticulum lumen] => Calcium [cytoplasm]

3. Transport of Calcium cation [plasma membrane] (CA2tec)
   Calcium [extracellular space] => Calcium [cytoplasm]

4. Transport of Thioredoxin disulfide [nuclear membrane] (TRDOXtnc)
   Oxidized thioredoxin [nucleoplasm] => Oxidized thioredoxin [cytoplasm]

5. Transport of Nicotinamide D-ribonucleotide [peroxisomal membrane] (NMNtpc)
   NMN [peroxisomal matrix] => NMN [cytoplasm]

6. Transport of 5-Hydroxy-L-tryptophan [plasma membrane] (5HTRPtec)
   5htrp c [extracellular space] => 5htrp c [cytoplasm]

7. Transport of L-Adrenaline [plasma membrane] (ADRNLtec)
   Adrnl c [extracellular space] => Adrnl c [cytoplasm]

8. Transport of Pantetheine 4'-phosphate [plasma membrane] (PAN4Ptec)
   Pantetheine 4'-phosphate [extracellular space] => Pantetheine 4'-phosphate [cytoplasm]

9. Transport of beta-D-Fructose [plasma membrane] (FRU_Btec)
   Beta-D-fructose [extracellular space] => Beta-D-fructose [cytoplasm]

10. Transport of 16-Glucuronide-estriol [plasma membrane] (ESTRIOLGLCtec)
   Estriolglc c [extracellular space] => Estriolglc c [cytoplasm]

11. Transport of Arsenite [endoplasmic reticulum membrane] (ASO3trc)
   Arsenite [endoplasmic reticulum lumen] => Arsenite [cytoplasm]

12. Transport of Testosterone glucuronide [plasma membrane] (TSTSTERONEGLCtec)
   Tststeroneglc c [extracellular space] => Tststeroneglc c [cytoplasm]

13. Transport of Androsterone glucuronide [plasma membrane] (ANDRSTRNGLCtec)
   Andrstrnglc c [extracellular space] => Andrstrnglc c [cytoplasm]

14. Transport of Etiocholan-3alpha-ol-17-one 3-glucuronide [plasma membrane] (AHANDROSTANGLCtec)
   Ahandrostanglc c [extracellular space] => Ahandrostanglc c [cytoplasm]

15. Transport of Phosphatidylserine [mitochondrial membrane] (PS_Mtm)
   Phosphatidylserine [membrane] => Phosphatidylserine [mitochondrial inner membrane]

16. Transport of Heme [plasma membrane] (PHEMEte)
   Protoheme [cytoplasm] => Protoheme [extracellular space]

17. Transport of GTP [plasma membrane] (GTPte)
   GTP [cytoplasm] => GTP [extracellular space]

18. Transport of CTP [plasma membrane] (CTPte)
   CTP [cytoplasm] => CTP [extracellular space]

19. Transport of UTP [plasma membrane] (UTPte)
   UTP [cytoplasm] => UTP [extracellular space]

20. Transport of Dimethylallyl diphosphate [peroxisomal membrane] (DMPPtpc)
   Dimethylallyl diphosphate [peroxisomal matrix] => Dimethylallyl diphosphate [cytoplasm]

21. Transport of Thioredoxin [nuclear membrane] (TRDRDtn)
   Reduced thioredoxin [cytoplasm] => Reduced thioredoxin [nucleoplasm]

22. Transport of dTTP [plasma membrane] (DTTPte)
   DTTP [cytoplasm] => DTTP [extracellular space]

23. Transport of L-Cystine [plasma membrane] (LCYSTINte)
   L-Cystine [cytoplasm] => L-Cystine [extracellular space]

24. Transport of Deoxyuridine [mitochondrial membrane] (DURItm)
   Deoxyuridine [cytoplasm] => Deoxyuridine [mitochondrial matrix]

25. Transport of Xanthosine 5'-phosphate [plasma membrane] (XMPte)
   Xanthosine 5'-phosphate [cytoplasm] => Xanthosine 5'-phosphate [extracellular space]

26. Transport of Dephospho-CoA [plasma membrane] (DPCOAte)
   Dephospho-CoA [cytoplasm] => Dephospho-CoA [extracellular space]

27. Transport of (R)-5-Diphosphomevalonate [peroxisomal membrane] (5DPMEVtp)
   R 5-Diphosphomevalonate C6H10O10P2 [cytoplasm] => R 5-Diphosphomevalonate C6H10O10P2 [peroxisomal matrix]

28. Transport of Acetylcholine [plasma membrane] (ACHtec)
   Ach c [extracellular space] => Ach c [cytoplasm]

29. Mono-acylglycerol transport (MAGt)
   Monoacylglycerol [cytoplasm] <=> 3 Monoacylglycerol [extracellular space]

30. L-arginine transport via diffusion (extracellular to cytosol) (ARGtiDF)
   L-Arginine [extracellular space] => L-Arginine [cytoplasm]

31. chloride transport via bicarbonate countertransport (1:2) (CLHCO3tex)
   2 Bicarbonate [cytoplasm] + Chloride [extracellular space] => 2 Bicarbonate [extracellular space] + Chloride [cytoplasm]

32. L-carnitine transport via diffusion, irreversible (CRNti)
   L-Carnitine [extracellular space] => L-Carnitine [cytoplasm]

33. L-cysteine/glycine reversible exchanger (CYSGLYexR)
   Glycine [extracellular space] + L-Cysteine [cytoplasm] <=> Glycine [cytoplasm] + L-Cysteine [extracellular space]

34. D-alanine transport via proton symport (DALAt2r)
   H+ [extracellular space] + D-Alanine [extracellular space] <=> proton [cytoplasm] + D-Alanine [cytoplasm]

35. formate mitochondrial transport (FORt2m)
   Formate [mitochondrial matrix] <=> Formate [cytoplasm]

36. glucose transport (uniport) (GLCt1r)
   D-glucose [extracellular space] <=> D-glucose [cytoplasm]

37. L-lysine transport via diffusion (extracellular to cytosol) (LYStiDF)
   L-Lysine [extracellular space] => L-Lysine [cytoplasm]

38. phosphate transport in/out via three Na+ symporter (PIt7)
   Phosphate [extracellular space] + 3 Sodium [extracellular space] <=> Phosphate [cytoplasm] + 3 Sodium [cytoplasm]

39. Exchange oxygen, endoplasmicreticulum (O2tr)
   O2 [cytoplasm] <=> O2 [endoplasmic reticulum lumen]

40. transport of ferrous iron into blood [cytosol] (FE3MTP1)
   Fe3+ [cytoplasm] => Fe3+ [extracellular space]

41. phosphatidylcholine transport transported in chylomicrons into lymph (PCHOLHSTDe)
   Phosphatidylcholine [cytoplasm] => Phosphatidylcholine [extracellular space]

42. Uncoupling protein [mitochondria] (Htim)
   H+ [mitochondrial intermembrane space] => H+ [mitochondrial matrix]

43. transport of fatty acid[peroxisome] (FAt)
   Fatty acid [cytoplasm] => R total [extracellular space]

44. [plasma membrane] (RTOTALFATPc)
   ATP [cytoplasm] + Coenzyme A [cytoplasm] + R total [extracellular space] => Diphosphate [cytoplasm] + AMP [cytoplasm] + Acyl-CoA [cytoplasm]

45. Transport of L-Ornithine [plasma membrane] (ORNte)
   Ornithine [cytoplasm] => Ornithine [extracellular space]

46. ornithine transport via diffusion (extracellular to cytosol) (ORNtiDF)
   Ornithine [extracellular space] => Ornithine [cytoplasm]